SRR9220534.asm1 (Gibbons-Lab/2021_microbiome_course_data): Carbohydrates and related molecules
Organism: an organism or community that the file does not name
17 reactions and 13 genes.
The model file names no subsystems; reactions are grouped by the subsystem or pathway that their identifiers have in BiGG, VMH, KEGG or MetaCyc, so a group may be only a fragment of its pathway.

- H2O + Nicotinamide adenine dinucleotide + Propanal -> 2 H+ + Nicotinamide adenine dinucleotide - reduced + Propionate (n-C3:0) in the cytosol. Aldehyde dehydrogenase  propanal  NAD, encoded by k141_97_29. MetaNetX MNXR95751.
- Aminoacetaldehyde C2H5NO + H2O + Nicotinamide adenine dinucleotide -> Glycine + 2 H+ + Nicotinamide adenine dinucleotide - reduced in the cytosol. Aldehyde dehydrogenase  aminoacetaldehyde  NAD, encoded by k141_97_29. MetaNetX MNXR95752.
- H2O + Nicotinamide adenine dinucleotide + Pentanal -> 2 H+ + Nicotinamide adenine dinucleotide - reduced + Pentanoate in the cytosol. Aldehyde dehydrogenase  pentanal  NAD (EC 1.2.1.19, 1.2.1.24, 1.2.1.3), encoded by k141_97_29. MetaNetX MNXR95757.
- H2O + Hexanal + Nicotinamide adenine dinucleotide -> 2 H+ + Hexanoate (n-C6:0) + Nicotinamide adenine dinucleotide - reduced in the cytosol. Aldehyde dehydrogenase  hexanal  NAD (EC 1.2.1.3, 1.2.1.36, 1.2.1.48, 1.2.1.5), encoded by k141_97_29. MetaNetX MNXR95758.
- Cellobiose + H2O -> 2 D-Glucose in the extracellular space. Beta glucosidase  cellobiose (EC 3.2.1.21, 3.2.1.74), encoded by k141_108_259 or k141_108_58. KEGG R00306, R06104; MetaNetX MNXR96241.
- H2O + Alpha Methyl D glucoside -> D-Glucose + Methanol in the extracellular space. Beta glucosidase  methyl alpha D glucoside (EC 3.2.1.21), encoded by k141_108_58. MetaNetX MNXR142673.
- H2O + Beta Methylglucoside -> D-Glucose + Methanol in the extracellular space. Beta glucosidase (EC 3.2.1.21), encoded by k141_108_58. MetaNetX MNXR96248.
- D Galactarate -> 5 Dehydro 4 deoxy D glucarate + H2O in the cytosol. Galactarate dehydratase (EC 4.2.1.42), encoded by k141_108_509. Rhea 16005, 16006; KEGG R05608; MetaNetX MNXR99955.
- 5 Dehydro 4 deoxy D glucarate -> 2 Hydroxy 3 oxopropanoate + Pyruvate in the cytosol. 5 dehydro 4 deoxyglucarate aldolase (EC 4.1.2.20), no gene assigned. Rhea 27726, 27727; KEGG R02754; MetaNetX MNXR100219.
- (R)-Glycerate + Nicotinamide adenine dinucleotide <-> 2 Hydroxy 3 oxopropanoate + H+ + Nicotinamide adenine dinucleotide - reduced in the cytosol. 2 hydroxy 3 oxopropionate reductase  NAD (EC 1.1.1.60), encoded by k141_108_506. Rhea 18845, 18846; KEGG R01745; MetaNetX MNXR100682.
- D-Glucarate -> 5 Dehydro 4 deoxy D glucarate + H2O in the cytosol. Glucarate dehydratase (EC 4.2.1.40), encoded by k141_108_132. Rhea 14573, 14574; KEGG R02752; MetaNetX MNXR100220.
- 2 Glyoxylate + H+ -> 2 Hydroxy 3 oxopropanoate + CO2 in the cytosol. Glyoxalate carboligase (EC 4.1.1.47), encoded by k141_30_12. Rhea 10136, 10137; KEGG R00013; MetaNetX MNXR100303.
- 2-Inosose + ATP -> ADP + Dihydroxyacetone phosphate + 2 H+ + Malonate semialdehyde in the cytosol. Inositol catabolic reactions  lumped, encoded by k141_64_109 and k141_99_126. MetaNetX MNXR100843.
- 2-Methylcitrate <-> Methylisocitrate in the cytosol. Methyl cis aconitase, encoded by k141_97_50. MetaNetX MNXR95385.
- Beta D glucose 6 phosphate <-> Beta D Glucose 1 phosphate in the cytosol. B phosphoglucomutase (EC 5.4.2.6), encoded by k141_25_154. Rhea 20113, 20114; KEGG R02728; MetaNetX MNXR102549.
- H2O + Salicin 6-phosphate -> 2 Hydroxymethyl phenol + D-Glucose 6-phosphate in the cytosol. Salicin 6 phosphate glucohydrolase (EC 3.2.1.86), encoded by k141_108_259 or k141_37_236 or (k141_108_259 and k141_37_236). MetaNetX MNXR95104.
- H+ + L-tartrate -> CO2 + (R)-Glycerate in the cytosol. Tartrate decarboxylase (EC 4.1.1.73), encoded by k141_37_172. Rhea 13317, 13318; KEGG R01751; MetaNetX MNXR104719.